One subsystem of 400946.13 (emmamglass/ProbioticsAndWomensHealth), a genome-scale metabolic model of Wohlfahrtiimonas chitiniclastica: 12 reactions and 16 genes.
The model file names no subsystems; reactions are grouped by the subsystem or pathway that their identifiers have in BiGG, VMH, KEGG or MetaCyc, so a group may be only a fragment of its pathway.
Gene identifiers with a prefix, such as ssif:AL483_10610, appear to be sequence matches in KEGG and can belong to other species.

- (R)-S-Lactoylglutathione + H2O <=> GSH + D-Lactate + H+ in the cytosol. Glyoxalase Ii (EC 3.1.2.6), encoded by ssif:AL483_10610 or cyy:CPC19_00285.
- (R)-S-Lactoylglutathione <=> 2-Oxopropanal + GSH in the cytosol. (R)-S-Lactoylglutathione methylglyoxal-lyase (isomerizing) (EC 4.4.1.5), encoded by metg:HT051_08960 or npp:PP1Y_Mpl5614.
- D-Lactaldehyde + NAD <=> NADH + H+ + 2-Oxopropanal in the cytosol. D-Lactaldehyde Dehydrogenase (EC 1.1.1.21, 1.1.1.78, 1.1.1.79), encoded by pko:PKOR_20195.
- NAD + D-Lactate <=> NADH + Pyruvate + H+ in the cytosol. D-Lactate Dehydrogenase (EC 1.1.1.28), encoded by cml:BN424_44.
- NTP + Pyruvate <=> NDP + Phosphoenolpyruvate + H+ in the cytosol. NTP:pyruvate O2-phosphotransferase (EC 2.7.1.40), encoded by phau:PH4a_14420 or nax:HC341_09860.
- 2 Cytochrome c3+ + L-Lactate <=> 2 Cytochrome c2+ + Pyruvate + 2 H+ in the cytosol. L-Lactate Dehydrogenase (Ferricytochrome) (EC 1.1.2.3), encoded by stek:AXG53_16760 or spiu:SPICUR_03650.
- Ferricytochrome b1 + H2O + Pyruvate <=> Ferrocytochrome b1 + CO2 + Acetate + 2 H+ in the cytosol. Pyruvate:Ubiquinone Oxidoreductase (EC 1.2.5.1), encoded by emo:DM558_03795.
- CoA + Pyruvate <=> Acetyl-CoA + Formate in the cytosol. Pyruvate Formate Lyase (EC 2.3.1.54), encoded by jeu:BJP62_01380.
- H2O + Acetyl-CoA => Acetate + CoA + H+ in the cytosol. Acetyl-CoA hydrolase (EC 3.1.2.1), encoded by rle:pRL90030.
- NADP + L-Malate <=> NADPH + CO2 + Pyruvate in the cytosol. Malate Dehydrogenase (Oxaloacetate Decarboxylating) (Nadp+) (EC 1.1.1.40), encoded by cari:FNU76_18220.
- H2O + ATP + Pyruvate => Phosphate + AMP + Phosphoenolpyruvate + 3 H+ in the cytosol. ATP:pyruvate, water phosphotransferase (EC 2.7.9.2), encoded by dma:DMR_37260.
- FAD + L-Malate <=> Oxaloacetate + FADH2 in the cytosol. (S)-Malate:(acceptor) oxidoreductase (EC 1.1.5.4), encoded by psi:S70_11990.

Subsystem: Pyruvate metabolism